iML1515 (Training Subset) (meilerlab/ChemGIME): Transport, Outer Membrane
Organism: Escherichia coli str. K-12 substr. MG1655
38 reactions and 26 genes.
The model file names no subsystems; reactions are grouped by the subsystem or pathway that their identifiers have in BiGG, VMH, KEGG or MetaCyc, so a group may be only a fragment of its pathway.

reaction | equation | compartment | EC | gene rule | PMID
GUAtex: Guanine transport via diffusion (extracellular to periplasm) | Guanine [extracellular space] <-> Guanine [periplasm] | several | - | tsx [b0411] | -
INStex: Inosine transport via diffusion (extracellular to periplasm) | Inosine [extracellular space] <-> Inosine [periplasm] | several | - | tsx [b0411] | -
CPGNtonex: Coprogen transport via ton system (extracellular) | Coprogen [extracellular space] + H+ [periplasm] -> Coprogen [periplasm] + H+ [cytosol] | several | - | fhuE [b1102] and tonB [b1252] and exbD [b3005] and exbB [b3006] | -
MALTtexi: MaltoseMaltotriose transport via diffusion (extracellular to periplasm) irreversible | Maltose [extracellular space] -> Maltose [periplasm] | several | - | lamB [b4036] | -
FE3DCITtonex: Ferric-dicitrate transport via ton system (extracellular) | Fe(III)dicitrate [extracellular space] + H+ [periplasm] -> Fe(III)dicitrate [periplasm] + H+ [cytosol] | several | - | tonB [b1252] and exbD [b3005] and exbB [b3006] and fecA [b4291] | -
FEENTERtonex: Fe-enterobactin transport via ton system (extracellular) | Fe-enterobactin [extracellular space] + H+ [periplasm] -> Fe-enterobactin [periplasm] + H+ [cytosol] | several | - | fepA [b0584] and tonB [b1252] and exbD [b3005] and exbB [b3006] | -
MALTTRtexi: Maltotriose transport via diffusion (extracellular to periplasm) irreversible | Maltotriose [extracellular space] -> Maltotriose [periplasm] | several | - | lamB [b4036] | -
MALTTTRtexi: MaltotetraoseMaltotriose transport via diffusion (extracellular to periplasm) irreversible | Maltotetraose [extracellular space] -> Maltotetraose [periplasm] | several | - | lamB [b4036] | -
MALTPTtexi: MaltopentaoseMaltotriose transport via diffusion (extracellular to periplasm) irreversible | Maltopentaose [extracellular space] -> Maltopentaose [periplasm] | several | - | lamB [b4036] | -
DURItex: Deoxyuridine transport via diffusion (extracellular to periplasm) | Deoxyuridine [extracellular space] <-> Deoxyuridine [periplasm] | several | - | tsx [b0411] | -
URItex: Uridine transport via diffusion (extracellular to periplasm) | Uridine [extracellular space] <-> Uridine [periplasm] | several | - | tsx [b0411] | -
DDCAtexi: Fatty acid (dodecanoate) transport via facilitated irreversible diffusion (extracellular to periplasm) | Dodecanoate (n-C12:0) [extracellular space] -> Dodecanoate (n-C12:0) [periplasm] | several | - | fadL [b2344] | -
TTDCAtexi: Tetradecanoate transport via facilitated irreversible diffusion (extracellular to periplasm) | Tetradecanoate (n-C14:0) [extracellular space] -> Tetradecanoate (n-C14:0) [periplasm] | several | - | fadL [b2344] | -
HDCAtexi: Hexadecanoate transport via facilitated irreversible diffusion (extracellular to periplasm) | Hexadecanoate (n-C16:0) [extracellular space] -> Hexadecanoate (n-C16:0) [periplasm] | several | - | fadL [b2344] | -
OCDCAtexi: Octadecanoate transport via facilitated irreversible diffusion (extracellular to periplasm) | Octadecanoate (n-C18:0) [extracellular space] -> Octadecanoate (n-C18:0) [periplasm] | several | - | fadL [b2344] | -
OCDCEAtexi: Octadecenoate (n-C18:1) transport via facilitated irreversible diffusion (extracellular to periplasm) | Octadecenoate (n-C18:1) [extracellular space] -> Octadecenoate (n-C18:1) [periplasm] | several | - | fadL [b2344] | -
FECRMtonex: Ferrichrome transport via ton system (extracellular) | Ferrichrome [extracellular space] + H+ [periplasm] -> Ferrichrome [periplasm] + H+ [cytosol] | several | - | tonB [b1252] and exbD [b3005] and exbB [b3006] and fhuA [b0150] | -
ADNtex: Adenosine transport via diffusion (extracellular to periplasm) | Adenosine [extracellular space] <-> Adenosine [periplasm] | several | - | tsx [b0411] | -
FE3HOXtonex: Fe(III)hydroxamine transport via ton system (extracellular) | Fe(III)hydroxamate [extracellular space] + H+ [periplasm] -> Fe(III)hydroxamate [periplasm] + H+ [cytosol] | several | - | tonB [b1252] and exbD [b3005] and exbB [b3006] and fhuA [b0150] | -
DADNtex: Deoxyadenosine transport via diffusion (extracellular to periplasm) | Deoxyadenosine [extracellular space] <-> Deoxyadenosine [periplasm] | several | - | tsx [b0411] | -
DCYTtex: Deoxycytidine transport via diffusion (extracellular to periplasm) | Deoxycytidine [extracellular space] <-> Deoxycytidine [periplasm] | several | - | tsx [b0411] | -
ACNAMtex: N-acetylneuraminate transport via diffusion (extracellular to periplasm) | N-Acetylneuraminate [extracellular space] <-> N-Acetylneuraminate [periplasm] | several | - | nanC [b4311] or ompF [b0929] or ompC [b2215] | -
CUt3: Copper transport out via proton antiport | Cu+ [cytosol] + H+ [extracellular space] -> Cu+ [extracellular space] + H+ [cytosol] | several | - | cusC [b0572] and cusB [b0574] and cusF [b0573] and cusA [b0575] | -
TTDCEAtexi: Tetradecenoate transport via facilitated irreversible diffusion (extracellular to periplasm) | Tetradecenoate (n-C14:1) [extracellular space] -> Tetradecenoate (n-C14:1) [periplasm] | several | - | fadL [b2344] | -
HDCEAtexi: Hexadecenoate transport via facilitated irreversible diffusion (extracellular to periplasm) | Hexadecenoate (n-C16:1) [extracellular space] -> Hexadecenoate (n-C16:1) [periplasm] | several | - | fadL [b2344] | -
MALTHXtexi: Maltohexaose transport via diffusion (extracellular to periplasm) irreversible | Maltohexaose [extracellular space] -> Maltohexaose [periplasm] | several | - | lamB [b4036] | -
FE3DHBZStonex: Ferric 2,3-dihydroxybenzoylserine transport via ton system (extracellular) | Ferric 2,3-dihydroxybenzoylserine [extracellular space] + H+ [periplasm] -> Ferric 2,3-dihydroxybenzoylserine [periplasm] + H+ [cytosol] | several | - | (tonB [b1252] and exbD [b3005] and exbB [b3006] and fiu [b0805]) or (tonB [b1252] and exbD [b3005] and exbB [b3006] and cirA [b2155]) | -
CMtpp: Chloramphenicol transport via TolC system | Chloramphenicol [periplasm] + H+ [periplasm] -> Chloramphenicol [extracellular space] + H+ [cytosol] | several | - | (acrA [b0463] and tolC [b3035] and acrD [b2470]) or (acrA [b0463] and tolC [b3035] and acrB [b0462]) | -
FUSAtpp: Fusidic acid transport via TolC system | Fusidic acid [periplasm] + H+ [periplasm] -> Fusidic acid [extracellular space] + H+ [cytosol] | several | - | (acrA [b0463] and tolC [b3035] and acrB [b0462]) or (acrA [b0463] and tolC [b3035] and acrD [b2470]) | -
DOXRBCNtpp: Doxorubicin transport via TolC system | Doxorubicin [periplasm] + H+ [periplasm] -> Doxorubicin [extracellular space] + H+ [cytosol] | several | - | (acrA [b0463] and tolC [b3035] and acrB [b0462]) or (acrA [b0463] and tolC [b3035] and acrD [b2470]) | -
NOVBCNtpp: Novobiocin transport via TolC system | Novobiocin [periplasm] + H+ [periplasm] -> Novobiocin [extracellular space] + H+ [cytosol] | several | - | (acrA [b0463] and tolC [b3035] and acrD [b2470]) or (acrA [b0463] and tolC [b3035] and acrB [b0462]) | -
TTRCYCtpp: Tetracycline transport via TolC system | H+ [periplasm] + Tetracycline [periplasm] -> H+ [cytosol] + Tetracycline [extracellular space] | several | - | (acrA [b0463] and tolC [b3035] and acrD [b2470]) or (acrA [b0463] and tolC [b3035] and acrB [b0462]) | -
FMNtex: FMN transport, outer membrane | FMN [periplasm] <-> FMN [extracellular space] | several | - | ompF [b0929] or phoE [b0241] or ompC [b2215] or ompN [b1377] | -
FADtex: FAD transport, outer membrane | FAD [periplasm] <-> FAD [extracellular space] | several | - | phoE [b0241] or ompC [b2215] or ompN [b1377] or ompF [b0929] | -
CBL1tonex: Cob(1)alamin transport via ton system (extermal) | Cob(I)alamin [extracellular space] + H+ [periplasm] -> Cob(I)alamin [periplasm] + H+ [cytosol] | several | - | tonB [b1252] and exbD [b3005] and exbB [b3006] and btuB [b3966] | -
AI2tex: Ai2 transport, outer membrane | (2R,4S)-2-methyl-2,3,3,4-tetrahydroxytetrahydrofuran [extracellular space] <-> (2R,4S)-2-methyl-2,3,3,4-tetrahydroxytetrahydrofuran [periplasm] | several | - | ompC [b2215] or ompF [b0929] or phoE [b0241] or ompN [b1377] | -
RFAMPtex: Rifampin transport via diffusion (extracellular to periplasm) | Rifampin [extracellular space] <-> Rifampin [periplasm] | several | - | none (spontaneous) | -
RFAMPtpp: Rifampin transport via TolC system | H+ [periplasm] + Rifampin [periplasm] -> H+ [cytosol] + Rifampin [extracellular space] | several | - | (acrA [b0463] and tolC [b3035] and acrB [b0462]) or (acrA [b0463] and tolC [b3035] and acrD [b2470]) | -